Path2Models BMID000000141091: Reactions with no subsystem (part 1 of 4)
Organism: halophilic archaeon DL31
437 reactions and 450 genes.

1. citrate hydroxymutase (MNXR30608_i), EC 4.2.1.3
   isocitrate(3-) ⇌ citrate  (intracellular)
   Genes: Halar_1908

2. citrate oxaloacetate-lyase (forming acetate from the pro-S carboxymethyl group of citrate) (MNXR1171_i), EC 4.1.3.6
   citrate ⇌ acetate + oxaloacetate  (intracellular)
   Genes: Halar_0757 or Halar_3440 or Halar_3296

3. O3-acetyl-L-serine:thiosulfate 2-amino-2-carboxyethyltransferase (reducing, L-cysteine-forming) (MNXR15807_i), EC 2.5.1.47, 2.5.1.49, 4.2.99.8
   H(+) + thioredoxin + trioxidosulfanidosulfate(1-) + O-acetyl-L-serine zwitterion ⇌ thioredoxin disulfide + acetate + L-cysteine zwitterion + HSO(3)(-)  (intracellular)
   Genes: Halar_2309 or Halar_3546 or Halar_1509

4. O3-Acetyl-L-serine acetate-lyase (adding hydrogen sulfide) (MNXR15376_i), EC 2.5.1.47
   2 H(+) + acetate + L-selenocysteine zwitterion ⇌ H(+) + O-acetyl-L-serine zwitterion + hydrogen selenide  (intracellular)
   Genes: MetaCyc_GJDQ_798_MONOMER or MetaCyc_GJDQ_1617_MONOMER or MetaCyc_GJDQ_2879_MONOMER

5. MNXR21031_i
   (5-hydroxyindol-3-yl)acetaldehyde + L-cysteine zwitterion ⇌ 5-hydroxyindole thiazolidine carboxylate + H2O  (intracellular)

6. MNXR24160_i, EC 2.8.1.7
   L-cysteine zwitterion + an L-cysteine desulfurase ⇌ L-alanine zwitterion + an [L-cysteine desulfurase]-S-sulfanyl-L-cysteine  (intracellular)
   Genes: MetaCyc_GJDQ_241_MONOMER or MetaCyc_GJDQ_252_MONOMER or MetaCyc_GJDQ_1719_MONOMER

7. MNXR49618_i
   an L-cysteine desulfurase + S-sulfanyl-[acceptor] ⇌ an [L-cysteine desulfurase]-S-sulfanyl-L-cysteine + a sulfur acceptor  (intracellular)
   Genes: MetaCyc_GJDQ_241_MONOMER or MetaCyc_GJDQ_252_MONOMER or MetaCyc_GJDQ_1719_MONOMER

8. MNXR22178_i, EC 2.8.1.11
   a carboxy-adenylated small subunit of molybdopterin synthase + an [L-cysteine desulfurase]-S-sulfanyl-L-cysteine ⇌ a thiocarboxylated small subunit of molybdopterin synthase + AMP + an L-cysteine desulfurase  (intracellular)

9. MNXR63500_i, EC 2.8.1.12
   2 a small subunit of molybdopterin synthase + molybdopterin(3-) ⇌ 2 a thiocarboxylated small subunit of molybdopterin synthase + precursor Z + H2O  (intracellular)
   Genes: MetaCyc_GJDQ_2009_MONOMER

10. MNXR9544_i, EC 4.1.99.18
   diphosphate(3-) + precursor Z ⇌ GTP  (intracellular)
   Genes: MetaCyc_GJDQ_853_MONOMER

11. MNXR62633_i, EC 2.8.1.7
   H(+) + L-cysteine zwitterion + a sulfur acceptor ⇌ L-alanine zwitterion + S-sulfanyl-[acceptor]  (intracellular)
   Genes: MetaCyc_GJDQ_241_MONOMER or MetaCyc_GJDQ_252_MONOMER or MetaCyc_GJDQ_1719_MONOMER

12. MNXR49832_i, EC 2.8.1.7
   L-cysteine zwitterion + a [ThiI sulfur-carrier protein]-L-cysteine ⇌ a [ThiI sulfur-carrier protein]-S-sulfanylcysteine + L-alanine zwitterion  (intracellular)
   Genes: MetaCyc_GJDQ_241_MONOMER or MetaCyc_GJDQ_252_MONOMER or MetaCyc_GJDQ_1719_MONOMER

13. L-Cysteine:tRNA sulfurtransferase (MNXR24846_i), EC 2.8.1.4
   'activated' tRNA + L-cysteine zwitterion ⇌ tRNA containing a thionucleotide + L-serine  (intracellular)
   Genes: MetaCyc_GJDQ_2877_MONOMER

14. RXN-14048
   L-cystathionine dizwitterion ⇌ H(+) + 2-aminobut-2-enoate: C4H6NO2 + L-cysteine zwitterion  (intracellular)
   Genes: MetaCyc_GJDQ_1129_MONOMER or MetaCyc_GJDQ_2540_MONOMER

15. RXN-14049
   L-homoserine zwitterion ⇌ H(+) + 2-aminobut-2-enoate: C4H6NO2 + H2O  (intracellular)
   Genes: MetaCyc_GJDQ_1129_MONOMER or MetaCyc_GJDQ_2540_MONOMER

16. MNXR23192_i
   H(+) + HSO(3)(-) ⇌ HSO(3)(-)  (intracellular)

17. MNXR55404_i, EC 1.14.14.5
   H(+) + H2O + glycolaldehyde + flavin mononucleotide + HSO(3)(-) ⇌ 2-hydroxyethane-1-sulfonate + FMNH2 + dioxygen  (intracellular)
   Genes: MetaCyc_GJDQ_2097_MONOMER

18. MNXR55407_i, EC 1.14.14.5
   H(+) + butanal + H2O + flavin mononucleotide + HSO(3)(-) ⇌ FMNH2 + dioxygen + butane-1-sulfonate  (intracellular)

19. nitrilotriacetate,FMNH2:oxygen oxidoreductase (glyoxylate-forming) (MNXR61228_i), EC 1.14.14.10
   H2O + ammoniodiacetate + flavin mononucleotide + glyoxylate ⇌ FMNH2 + dioxygen + nitrilotriacetate  (intracellular)
   Genes: MetaCyc_GJDQ_1261_MONOMER

20. MNXR22215_i
   2 Fe(2+) + 2 dioxygen ⇌ 2 Fe(3+) + 2 superoxide  (intracellular)

21. MNXR62621_i
   H(+) + Fe(2+) + hydrogen peroxide ⇌ Fe(3+) + H2O + hydroxyl  (intracellular)

22. MNXR62372_i
   H(+) + 8-oxo-dGTP ⇌ dGTP(3-) + hydroxyl  (intracellular)

23. MNXR62371_i
   H(+) + 8-oxo-GTP ⇌ GTP + hydroxyl  (intracellular)

24. superoxide:superoxide oxidoreductase (MNXR4893_i), EC 1.15.1.1
   2 H(+) + 2 superoxide ⇌ hydrogen peroxide + dioxygen  (intracellular)
   Genes: MetaCyc_GJDQ_933_MONOMER

25. MNXR64122_i, EC 1.14.14.1
   5'-hydroxycotinine + H2O + an oxidized flavoprotein ⇌ a reduced flavoprotein + dioxygen + (-)-cotinine  (intracellular)
   Genes: MetaCyc_GJDQ_547_MONOMER or MetaCyc_GJDQ_2249_MONOMER

26. MNXR23496_i, EC 1.14.14.1
   H2O + an oxidized flavoprotein + 3,4-dihydroxybenzaldehyde ⇌ a reduced flavoprotein + dioxygen + 4-hydroxybenzaldehyde  (intracellular)
   Genes: MetaCyc_GJDQ_547_MONOMER or MetaCyc_GJDQ_2249_MONOMER

27. MNXR23379_i, EC 1.14.14.1
   hydroxyacetone + H2O + an oxidized flavoprotein ⇌ a reduced flavoprotein + acetone + dioxygen  (intracellular)
   Genes: MetaCyc_GJDQ_547_MONOMER or MetaCyc_GJDQ_2249_MONOMER

28. MNXR64127_i, EC 1.14.14.1
   N'-hydroxymethyl-norcotinine + H2O + an oxidized flavoprotein ⇌ a reduced flavoprotein + dioxygen + (-)-cotinine  (intracellular)
   Genes: MetaCyc_GJDQ_547_MONOMER or MetaCyc_GJDQ_2249_MONOMER

29. MNXR21195_i, EC 1.14.14.1
   H2O + an oxidized flavoprotein + formaldehyde + N-acetylserotonin ⇌ melatonin + a reduced flavoprotein + dioxygen  (intracellular)
   Genes: MetaCyc_GJDQ_547_MONOMER or MetaCyc_GJDQ_2249_MONOMER

30. MNXR64120_i, EC 1.14.14.1
   H2O + an oxidized flavoprotein + trans-3-hydroxycotinine ⇌ a reduced flavoprotein + dioxygen + (-)-cotinine  (intracellular)
   Genes: MetaCyc_GJDQ_547_MONOMER or MetaCyc_GJDQ_2249_MONOMER

31. MNXR24636_i, EC 1.14.14.1
   H2O + an oxidized flavoprotein + 2'-hydroxynicotine ⇌ (S)-nicotine + a reduced flavoprotein + dioxygen  (intracellular)
   Genes: MetaCyc_GJDQ_547_MONOMER or MetaCyc_GJDQ_2249_MONOMER

32. MNXR24689_i, EC 1.14.14.1
   (S)-nicotine + a reduced flavoprotein ⇌ nicotine-Δ1'5'-iminium ion + an oxidized flavoprotein  (intracellular)
   Genes: MetaCyc_GJDQ_547_MONOMER or MetaCyc_GJDQ_2249_MONOMER

33. MNXR64130_i, EC 1.14.14.1
   hydroxybupropion + H2O + an oxidized flavoprotein ⇌ a reduced flavoprotein + dioxygen + bupropion  (intracellular)
   Genes: MetaCyc_GJDQ_547_MONOMER or MetaCyc_GJDQ_2249_MONOMER

34. alkane,reduced-flavoprotein:oxygen oxidoreductase (RH-hydroxylating) (MNXR59606_i), EC 1.14.14.1
   H2O + an oxidized flavoprotein + a primary alcohol ⇌ a reduced flavoprotein + A + dioxygen  (intracellular)
   Genes: MetaCyc_GJDQ_547_MONOMER or MetaCyc_GJDQ_2249_MONOMER

35. MNXR62772_i, EC 1.14.14.1
   D-mannopyranose + H2O + an oxidized flavoprotein ⇌ a reduced flavoprotein + 1,5-anhydro-D-mannitol + dioxygen  (intracellular)
   Genes: MetaCyc_GJDQ_547_MONOMER or MetaCyc_GJDQ_2249_MONOMER

36. MNXR61340_i, EC 1.14.99.36
   H2O + an oxidized electron acceptor + beta-carotene 15,15' epoxide ⇌ AH2 + dioxygen + all-trans-beta-carotene  (intracellular)
   Genes: MetaCyc_GJDQ_2079_MONOMER

37. succinate:acceptor oxidoreductase (MNXR56677_i), EC 1.3.99.1
   AH2 + fumarate(2-) ⇌ succinate(2-) + an oxidized electron acceptor  (intracellular)
   Genes: Halar_1932 or Halar_1933 or Halar_1934 or Halar_1935 or MetaCyc_GJDQ_1237_MONOMER or MetaCyc_GJDQ_1236_MONOMER

38. MNXR63289_i
   H(+) + 2-acetyllactate + an oxidized electron acceptor ⇌ CO(2) + butane-2,3-dione + AH2  (intracellular)

39. MNXR61342_i, EC 1.14.99.36
   AH2 + 2 retinal ⇌ an oxidized electron acceptor + 15,15'-dihydroxy-beta-carotene  (intracellular)
   Genes: MetaCyc_GJDQ_2079_MONOMER

40. MNXR58298_i, EC 1.2.99.2
   H2O + carbon monoxide + an oxidized electron acceptor ⇌ CO(2) + AH2  (intracellular)
   Genes: MetaCyc_GJDQ_397_MONOMER or MetaCyc_GJDQ_395_MONOMER or MetaCyc_GJDQ_396_MONOMER or MetaCyc_GJDQ_398_MONOMER or MetaCyc_GJDQ_1987_MONOMER

41. NADH:acceptor oxidoreductase (MNXR56309_i), EC 1.6.99.3, 1.6.99.5
   H(+) + NADH(2-) + an oxidized electron acceptor ⇌ AH2 + NAD(+)  (intracellular)
   Genes: MetaCyc_GJDQ_635_MONOMER or MetaCyc_GJDQ_629_MONOMER or MetaCyc_GJDQ_630_MONOMER or MetaCyc_GJDQ_631_MONOMER or MetaCyc_GJDQ_636_MONOMER or MetaCyc_GJDQ_638_MONOMER or MetaCyc_GJDQ_940_MONOMER or MetaCyc_GJDQ_1707_MONOMER or MetaCyc_GJDQ_1710_MONOMER

42. Chlorite:acceptor oxidoreductase (MNXR57803_i), EC 1.97.1.1
   H(+) + H2O + chlorite + an oxidized electron acceptor ⇌ AH2 + chlorate  (intracellular)

43. formate:acceptor oxidoreductase (MNXR57340_i), EC 1.1.99.33
   H(+) + formate + an oxidized electron acceptor ⇌ CO(2) + AH2  (intracellular)
   Genes: MetaCyc_GJDQ_939_MONOMER

44. NADPH:acceptor oxidoreductase (MNXR56260_i), EC 1.6.99.1, 1.6.99.6
   H(+) + NADPH + an oxidized electron acceptor ⇌ AH2 + NADP(+)  (intracellular)
   Genes: MetaCyc_GJDQ_448_MONOMER or MetaCyc_GJDQ_2653_MONOMER

45. squalene synthase (MNXR55919_i), EC 2.5.1.21
   H(+) + 2 Farnesyl diphosphate + NADPH ⇌ 2 diphosphate(3-) + squalene + NADP(+)  (intracellular)
   Genes: Halar_1461 or MetaCyc_GJDQ_750_MONOMER

46. RXN-14014
   (S)-2,3,4,5-tetrahydrodipicolinate(2-) + NADP(+) + H2O ⇌ (4S)-4-hydroxy-2,3,4,5-tetrahydro-(2S)-dipicolinate + NADPH + H(+)  (intracellular)
   Genes: MetaCyc_GJDQ_97_MONOMER

47. n-alkanal:NADP+ 2-oxidoreductase (MNXR60398_i), EC 1.3.1.74
   H(+) + a 2-alkenal + NADPH ⇌ an n-alkanal + NADP(+)  (intracellular)
   Genes: MetaCyc_GJDQ_2213_MONOMER

48. MNXR55299_i, EC 1.1.1.302
   H(+) + NADPH + 2,5-diamino-4-hydroxy-6-(5-phosphonatoribosylamino)pyrimidine(3-) ⇌ NADP(+) + 2,5-diamino-6-(5-phospho-D-ribitylamino)pyrimidin-4(3H)-one  (intracellular)
   Genes: MetaCyc_GJDQ_740_MONOMER

49. MNXR55300_i, EC 3.5.4.-
   H(+) + H2O + 2,5-diamino-6-(5-phospho-D-ribitylamino)pyrimidin-4(3H)-one ⇌ 5-amino-6-(5-phospho-D-ribitylamino)uracil + NH4(+)  (intracellular)

50. MNXR24226_i
   H(+) + NH4(+) ⇌ NH4(+)  (intracellular)

51. S-Adenosyl-L-homocysteine aminohydrolase (MNXR7025_i), EC 3.5.4.28
   H(+) + S-adenosyl-L-homocysteine + H2O ⇌ NH4(+) + S-inosyl-L-homocysteine zwitterion  (intracellular)
   Genes: MetaCyc_GJDQ_1269_MONOMER or MetaCyc_GJDQ_1429_MONOMER or MetaCyc_GJDQ_1580_MONOMER or MetaCyc_GJDQ_2284_MONOMER

52. R07641 (MNXR1067_i), EC 6.3.4.16, 6.3.5.5
   2 H(+) + carbamoyl phosphate(2-) + 2 ADP + phosphate ⇌ NH4(+) + 2 ATP + bicarbonate  (intracellular)
   Genes: MetaCyc_GJDQ_1026_MONOMER or MetaCyc_GJDQ_2109_MONOMER

53. biotin-carboxyl-carrier-protein:carbon-dioxide ligase (ADP-forming) (MNXR48675_i), EC 6.3.4.14
   ATP + bicarbonate + Holo-[carboxylase] ⇌ Carboxybiotin-carboxyl-carrier protein + ADP + phosphate  (intracellular)
   Genes: Halar_1727

54. Acetyl-CoA:carbon-dioxide ligase (ADP-forming) (MNXR48676_i), EC 6.4.1.2
   acetyl-CoA(4-) + Carboxybiotin-carboxyl-carrier protein ⇌ malonyl-CoA(5-) + Holo-[carboxylase]  (intracellular)
   Genes: Halar_1727

55. MNXR6776_i, EC 4.1.1.31
   oxaloacetate + phosphate ⇌ bicarbonate + phosphoenolpyruvate  (intracellular)

56. MNXR62080_i, EC 6.4.1.3
   H(+) + ADP + phosphate + (S)-methylmalonyl-CoA ⇌ ATP + bicarbonate + propanoyl-CoA  (intracellular)
   Genes: MetaCyc_GJDQ_37_MONOMER or MetaCyc_GJDQ_1187_MONOMER

57. MNXR62028_i, EC 2.3.1.9
   CoA + 2-methylacetoacetyl-CoA(4-) ⇌ acetyl-CoA(4-) + propanoyl-CoA  (intracellular)
   Genes: MetaCyc_GJDQ_2052_MONOMER

58. MNXR61505_i, EC 2.3.1.176
   CoA + 3alpha,7alpha,12alpha-trihydroxy-24-oxo-5beta-cholestan-26-oyl-CoA(4-) ⇌ choloyl-CoA + propanoyl-CoA  (intracellular)
   Genes: MetaCyc_GJDQ_453_MONOMER or MetaCyc_GJDQ_2889_MONOMER or MetaCyc_GJDQ_2951_MONOMER

59. MNXR62672_i, EC 2.3.1.176
   CoA + 3,24-dioxocholest-4-en-26-oyl-CoA ⇌ 3-oxochol-4-en-24-oyl-CoA + propanoyl-CoA  (intracellular)
   Genes: MetaCyc_GJDQ_453_MONOMER or MetaCyc_GJDQ_2889_MONOMER or MetaCyc_GJDQ_2951_MONOMER

60. MNXR63834_i, EC 2.3.1.176
   CoA + 3α,7α-dihydroxy-24-oxo-5β-cholestanoyl CoA ⇌ chenodeoxycholoyl-CoA + propanoyl-CoA  (intracellular)
   Genes: MetaCyc_GJDQ_453_MONOMER or MetaCyc_GJDQ_2889_MONOMER or MetaCyc_GJDQ_2951_MONOMER

61. Tetrahydrosarcinapterin + Acetyl-CoA <=> 5-Methyl-H4SPT + CoA + CO (R10219_i), EC 2.3.1.-
   5,6,7,8-tetrahydrosarcinapterin + acetyl-CoA(4-) ⇌ 5-methyltetrahydrosarcinapterin(4-) + CoA + carbon monoxide(1+)  (intracellular)
   Genes: Halar_1107 or Halar_1110 or Halar_2675

62. pyruvate:NAD+ 2-oxidoreductase (CoA-acetylating) (MNXR4132_i), EC 1.2.1.-, 1.2.1.51, 1.2.4.1, 1.8.1.4, 2.3.1.12
   CoA + pyruvate + NAD(+) ⇌ NADH(2-) + CO(2) + acetyl-CoA(4-)  (intracellular)
   Genes: Halar_1022 or Halar_1057 or Halar_1161 or Halar_2849 or Halar_2850 or Halar_2851 or Halar_2852 or MetaCyc_GJDQ_2169_MONOMER

63. Acyl-CoA:beta-D-galactoside 6-acetyltransferase (MNXR35737_i), EC 2.3.1.18
   CoA + 6-O-acetyl-beta-D-galactoside ⇌ acetyl-CoA(4-) + a beta-D-galactoside  (intracellular)
   Genes: MetaCyc_GJDQ_27_MONOMER

64. MNXR55828_i, EC 2.3.1.12
   (R)-dihydrolipoamide + acetyl-CoA(4-) ⇌ CoA + S-acetyldihydrolipoamide  (intracellular)
   Genes: MetaCyc_GJDQ_2168_MONOMER

65. MNXR61851_i, EC 2.3.1.9
   CoA + acetoacetyl-CoA ⇌ 2 acetyl-CoA(4-)  (intracellular)
   Genes: MetaCyc_GJDQ_2052_MONOMER

66. MNXR62627_i, EC 2.3.1.16
   CoA + 3-oxohexanoyl-CoA ⇌ acetyl-CoA(4-) + butanoyl-CoA  (intracellular)
   Genes: MetaCyc_GJDQ_2052_MONOMER

67. MNXR22325_i, EC 2.3.1.16
   CoA + 3,22-dioxochol-4-en-24-oyl-CoA ⇌ acetyl-CoA(4-) + 3-oxo-23,24-bisnorchol-4-en-22-oyl-CoA  (intracellular)
   Genes: MetaCyc_GJDQ_2052_MONOMER

68. MNXR61995_i, EC 2.3.1.16
   CoA + 3-oxo-fatty acyl-CoA(4-) ⇌ acetyl-CoA(4-) + a 2,3,4-saturated fatty acyl CoA  (intracellular)
   Genes: MetaCyc_GJDQ_2052_MONOMER

69. MNXR61858_i, EC 6.2.1.3
   diphosphate(3-) + AMP + a 2,3,4-saturated fatty acyl CoA ⇌ CoA + ATP + a 2,3,4-saturated fatty acid  (intracellular)
   Genes: MetaCyc_GJDQ_1872_MONOMER or MetaCyc_GJDQ_2055_MONOMER

70. MNXR64144_i, EC 1.2.1.-
   H2O + fatty aldehyde + NAD(+) ⇌ 2 H(+) + NADH(2-) + a 2,3,4-saturated fatty acid  (intracellular)

71. 2-Propyn-1-al:NAD+ oxidoreductase (MNXR15207_i), EC 1.2.1.3
   H2O + prop-2-ynal + NAD(+) ⇌ 2 H(+) + NADH(2-) + propynoate  (intracellular)
   Genes: Halar_1036

72. 2-Oxoglutarate dehydrogenase complex (MNXR595_i), EC 1.2.1.52, 1.2.4.2, 1.8.1.4, 2.3.1.61
   CoA + 2-oxoglutarate + NAD(+) ⇌ NADH(2-) + CO(2) + succinyl-CoA(5-)  (intracellular)
   Genes: Halar_0852 or Halar_0853 or Halar_1022 or Halar_1057 or Halar_1161 or Halar_2852 or Halar_3527 or Halar_3528

73. 2-oxoglutarate:[dihydrolipoyllysine-residue succinyltransferase]-lipoyllysine 2-oxidoreductase (decarboxylating, acceptor-succinylating) (MNXR48458_i), EC 1.2.4.2
   2 H(+) + 2-oxoglutarate + Enzyme N6-(lipoyl)lysine ⇌ CO(2) + [Dihydrolipoyllysine-residue succinyltransferase] S-succinyldihydrolipoyllysine  (intracellular)
   Genes: Halar_0852 or Halar_0853 or Halar_1022 or Halar_1057 or Halar_1161 or Halar_2852 or Halar_3527 or Halar_3528

74. R09094 (MNXR55423_i)
   H(+) + formate ⇌ CO(2) + H2  (intracellular)
   Genes: Halar_1241 or Halar_1242 or Halar_1646 or MetaCyc_GJDQ_637_MONOMER

75. RXN-13158.c (MNXR5662_i), EC 1.1.1.85
   NAD(+) + (2R,3S)-3-isopropylmalate(2-) ⇌ NADH(2-) + CO(2) + 4-methyl-2-oxopentanoate  (intracellular)
   Genes: Halar_2164 or MetaCyc_GJDQ_1471_MONOMER

76. MNXR63219_i
   H(+) + a 2(R)-hydroperoxy fatty acid ⇌ CO(2) + H2O + fatty aldehyde  (intracellular)

77. MNXR64148_i, EC 1.2.1.-
   H2O + fatty aldehyde + NAD(+) ⇌ 2 H(+) + NADH(2-) + a straight chain 2,3,4-saturated fatty acid  (intracellular)

78. MNXR64149_i, EC 6.2.1.-
   diphosphate(3-) + AMP + a straight chain 2,3,4-saturated fatty acyl CoA ⇌ CoA + ATP + a straight chain 2,3,4-saturated fatty acid  (intracellular)

79. MNXR22348_i
   NADH(2-) + H2O ⇌ (6S)-6beta-hydroxy-1,4,5,6-tetrahydronicotinamide adenine dinucleotide  (intracellular)

80. MNXR22349_i
   NADH(2-) + H2O ⇌ (6R)-6beta-hydroxy-1,4,5,6-tetrahydronicotinamide adenine dinucleotide  (intracellular)

81. Dihydrolipoamide:NAD+ oxidoreductase (MNXR55548_i), EC 1.8.1.4
   H(+) + NADH(2-) + lipoamide ⇌ (R)-dihydrolipoamide + NAD(+)  (intracellular)
   Genes: MetaCyc_GJDQ_309_MONOMER or MetaCyc_GJDQ_345_MONOMER or MetaCyc_GJDQ_350_MONOMER or MetaCyc_GJDQ_449_MONOMER or MetaCyc_GJDQ_2169_MONOMER

82. MNXR61938_i, EC 6.5.1.2
   DNA + NAD(+) + (deoxynucleotides)(m) ⇌ AMP + beta-nicotinamide D-ribonucleotide + (deoxynucleotides)(m)  (intracellular)
   Genes: MetaCyc_GJDQ_2233_MONOMER

83. MNXR61937_i, EC 6.5.1.1
   diphosphate(3-) + AMP + deoxyribonucleotide ⇌ deoxyribonucleotide + ATP + (deoxynucleotides)(m)  (intracellular)
   Genes: MetaCyc_GJDQ_992_MONOMER

84. MNXR61625_i
   CoA + 2-oxoglutarate + NAD(+) ⇌ NADH(2-) + CO(2) + succinyl-CoA  (intracellular)
   Genes: MetaCyc_GJDQ_2169_MONOMER

85. MNXR62033_i, EC 5.4.99.2
   (R)-methylmalonyl-CoA ⇌ succinyl-CoA  (intracellular)
   Genes: MetaCyc_GJDQ_127_MONOMER or MetaCyc_GJDQ_663_MONOMER

86. MNXR64196_i, EC 2.3.1.117
   H2O + (S)-2,3,4,5-tetrahydrodipicolinate(2-) + succinyl-CoA ⇌ CoA + L-2-succinylamino-6-oxoheptanedioate(3-)  (intracellular)
   Genes: MetaCyc_GJDQ_96_MONOMER

87. MNXR64187_i, EC 6.2.1.5
   ADP + phosphate + succinyl-CoA ⇌ CoA + succinate(2-) + ATP  (intracellular)
   Genes: MetaCyc_GJDQ_2729_MONOMER or MetaCyc_GJDQ_2730_MONOMER

88. MNXR52112_i, EC 1.3.5.4
   succinate(2-) + a menaquinone ⇌ a menaquinol + fumarate(2-)  (intracellular)
   Genes: MetaCyc_GJDQ_1235_MONOMER

89. MNXR52452_i, EC 1.1.5.4
   a menaquinol + oxaloacetate ⇌ a menaquinone + (S)-malate  (intracellular)
   Genes: MetaCyc_GJDQ_1357_MONOMER

90. MNXR37177_i, EC 1.1.5.4
   a quinone + (S)-malate ⇌ a quinol + oxaloacetate  (intracellular)
   Genes: MetaCyc_GJDQ_1357_MONOMER

91. NADPH:quinone oxidoreductase (MNXR60400_i), EC 1.6.5.10, 1.6.5.2
   H(+) + a quinone + NADPH ⇌ a quinol + NADP(+)  (intracellular)
   Genes: MetaCyc_GJDQ_632_MONOMER or MetaCyc_GJDQ_637_MONOMER

92. MNXR64180_i, EC 1.1.5.8
   a quinone + shikimate ⇌ a quinol + 3-Dehydroshikimate  (intracellular)
   Genes: MetaCyc_GJDQ_608_MONOMER

93. NADPH2:quinone oxidoreductase (MNXR35716_i), EC 1.6.5.5
   a quinone + NADPH ⇌ NADP(+) + semiquinone  (intracellular)
   Genes: MetaCyc_GJDQ_3355_MONOMER or MetaCyc_GJDQ_416_MONOMER or MetaCyc_GJDQ_2114_MONOMER

94. MNXR62989_i, EC 1.1.1.100
   H(+) + NADPH + 3-oxo-docosapentaenoyl-CoA ⇌ NADP(+) + 3-hydroxy-docosapentaenoyl-CoA  (intracellular)
   Genes: MetaCyc_GJDQ_3343_MONOMER or MetaCyc_GJDQ_3347_MONOMER or MetaCyc_GJDQ_270_MONOMER or MetaCyc_GJDQ_363_MONOMER or MetaCyc_GJDQ_1462_MONOMER or MetaCyc_GJDQ_1800_MONOMER

95. 2-dehydro-D-gluconate:NADP+ 2-oxidoreductase (MNXR1609_i), EC 1.1.1.274
   H(+) + NADPH + 2,5-didehydro-D-gluconate ⇌ NADP(+) + 2-dehydro-D-gluconate  (intracellular)
   Genes: MetaCyc_GJDQ_141_MONOMER or MetaCyc_GJDQ_552_MONOMER or MetaCyc_GJDQ_1549_MONOMER

96. CoA:NADP+ oxidoreductase (MNXR7354_i), EC 1.8.1.14
   H(+) + CoA-disulfide + NADPH ⇌ 2 CoA + NADP(+)  (intracellular)
   Genes: MetaCyc_GJDQ_1502_MONOMER

97. L-aspartate:NADP+ oxidoreductase (deaminating) (MNXR8594_i), EC 1.4.1.21
   H2O + L-aspartate(1-) + NADP(+) ⇌ H(+) + NH4(+) + oxaloacetate + NADPH  (intracellular)
   Genes: MetaCyc_GJDQ_1093_MONOMER

98. Monocarboxylic acid amide amidohydrolase (MNXR35946_i), EC 3.5.1.4
   H2O + monocarboxylic acid amide ⇌ H(+) + NH4(+) + fatty acid anion  (intracellular)
   Genes: MetaCyc_GJDQ_406_MONOMER or MetaCyc_GJDQ_469_MONOMER or MetaCyc_GJDQ_788_MONOMER or MetaCyc_GJDQ_971_MONOMER or MetaCyc_GJDQ_1485_MONOMER or MetaCyc_GJDQ_1668_MONOMER

99. aldehyde:NADP+ oxidoreductase (MNXR7114_i), EC 1.2.1.4, 1.2.1.5
   H2O + aldehyde + NADP(+) ⇌ 2 H(+) + NADPH + fatty acid anion  (intracellular)
   Genes: MetaCyc_GJDQ_323_MONOMER or MetaCyc_GJDQ_1465_MONOMER or MetaCyc_GJDQ_1681_MONOMER or MetaCyc_GJDQ_2440_MONOMER

100. N-Acyl-L-aspartate amidohydrolase (MNXR54127_i), EC 3.5.1.15
   H2O + N-acyl-L-aspartic acid ⇌ L-aspartate(1-) + fatty acid anion  (intracellular)
   Genes: MetaCyc_GJDQ_23_MONOMER or MetaCyc_GJDQ_1140_MONOMER or MetaCyc_GJDQ_1239_MONOMER or MetaCyc_GJDQ_1266_MONOMER or MetaCyc_GJDQ_1715_MONOMER or MetaCyc_GJDQ_2125_MONOMER or MetaCyc_GJDQ_2388_MONOMER

101. Acyl phosphate phosphohydrolase (MNXR6741_i), EC 3.6.1.7
   H(+) + fatty acid anion + phosphate ⇌ acyl monophosphate + H2O  (intracellular)
   Genes: MetaCyc_GJDQ_1638_MONOMER

102. Carboxylic-ester hydrolase (MNXR59173_i), EC 3.1.1.1
   H(+) + fatty acid anion + a primary alcohol ⇌ carboxylic ester + H2O  (intracellular)
   Genes: MetaCyc_GJDQ_737_MONOMER

103. N-Acyl-D-glutamate amidohydrolase (MNXR7064_i), EC 3.5.1.82
   H2O + N-acyl-D-glutamates(2-) ⇌ D-glutamate + fatty acid anion  (intracellular)
   Genes: MetaCyc_GJDQ_2670_MONOMER or MetaCyc_GJDQ_2671_MONOMER

104. N-Acyl-D-amino acid amidohydrolase (MNXR7062_i), EC 3.5.1.81
   H2O + a N-acyl-D-amino acid ⇌ fatty acid anion + a D-amino acid  (intracellular)
   Genes: MetaCyc_GJDQ_2657_MONOMER

105. aldehyde:ferredoxin oxidoreductase (MNXR57133_i), EC 1.2.7.5
   3 H(+) + 2 reduced ferredoxin + fatty acid anion ⇌ 2 oxidized ferredoxin + H2O + aldehyde  (intracellular)
   Genes: MetaCyc_GJDQ_506_MONOMER or MetaCyc_GJDQ_538_MONOMER or MetaCyc_GJDQ_959_MONOMER or MetaCyc_GJDQ_1484_MONOMER or MetaCyc_GJDQ_1545_MONOMER or MetaCyc_GJDQ_2441_MONOMER

106. RCH2NH2:oxygen oxidoreductase(deaminating)(flavin-containing) (MNXR56686_i), EC 1.4.3.10, 1.4.3.12, 1.4.3.21, 1.4.3.22, 1.4.3.4, 1.4.3.5, 1.4.3.8
   H2O + dioxygen + an alkylamine ⇌ H(+) + NH4(+) + hydrogen peroxide + aldehyde  (intracellular)
   Genes: MetaCyc_GJDQ_1120_MONOMER or MetaCyc_GJDQ_2976_MONOMER

107. MNXR63782_i, EC 1.4.3.4
   H2O + dioxygen + monoamine ⇌ hydrogen peroxide + aldehyde + an alkylamine  (intracellular)
   Genes: MetaCyc_GJDQ_3003_MONOMER

108. 4-amino-5-aminomethyl-2-methylpyrimidine aminohydrolase (MNXR6740_i), EC 3.5.99.2
   H2O + 4-amino-5-aminomethyl-2-methylpyrimidine ⇌ NH4(+) + 4-amino-5-hydroxymethyl-2-methylpyrimidine  (intracellular)
   Genes: MetaCyc_GJDQ_355_MONOMER

109. MNXR5106_i, EC 3.5.99.2
   H2O + thiamine(1+) ⇌ H(+) + 4-amino-5-hydroxymethyl-2-methylpyrimidine + 5-(2-hydroxyethyl)-4-methylthiazole  (intracellular)
   Genes: MetaCyc_GJDQ_355_MONOMER

110. MNXR37090_i, EC 6.3.1.14
   ADP + phosphate + diphthamide in eEF-2 ⇌ diphthine in eEF-2 + NH4(+) + ATP  (intracellular)

111. MNXR21425_i, EC 2.1.1.98
   H(+) + diphthine in eEF-2 + S-adenosyl-L-homocysteine ⇌ S-adenosyl-L-methionine + 2-[3-carboxy-3-(dimethylammonio)propyl]-L-histidine in eEF-2  (intracellular)
   Genes: MetaCyc_GJDQ_112_MONOMER

112. MNXR21426_i, EC 2.1.1.98
   H(+) + S-adenosyl-L-homocysteine + 2-[3-carboxy-3-(dimethylammonio)propyl]-L-histidine in eEF-2 ⇌ S-adenosyl-L-methionine + 2-[3-carboxy-3-(methylammonio)propyl]-L-histidine in eEF-2  (intracellular)
   Genes: MetaCyc_GJDQ_112_MONOMER

113. MNXR37393_i, EC 2.1.1.98
   H(+) + S-adenosyl-L-homocysteine + 2-[3-carboxy-3-(methylammonio)propyl]-L-histidine in eEF-2 ⇌ S-adenosyl-L-methionine + 2-(3-carboxy-3-aminopropyl)-L-histidine in eEF-2  (intracellular)
   Genes: MetaCyc_GJDQ_112_MONOMER